Degradation of aromatic compounds - Candidatus Campylobacter infans
KEGG pathway cinf01220
Organism: Candidatus Campylobacter infans (Prokaryotes > Bacteria > Campylobacterota > Campylobacter)
Genes are placed on KEGG's reference pathway by orthology. The organism may not use every step.
Class: Pathway map

Microorganisms are known to be capable of degrading diverse chemical substances including man-made chemicals in the environment that are mostly aromatic compounds. This diagram illustrates combination patterns of reaction modules for biodegradation of aromatic compounds, consisting of three main types of ring dihydroxylation modules, followed by meta- or ortho-cleavage modules, together with an optional preprocessing module for converting methyl group to carboxyl group on the aromatic ring.

Reactions
- 2-Hydroxymuconate <=> gamma-Oxalocrotonate (R03966, EC 5.3.2.6). Catalysed by 4-oxalocrotonate tautomerase: CINF_0908.
- 2-Hydroxy-5-methyl-cis,cis-muconate <=> 2-Oxo-5-methyl-cis-muconate (R05389, EC 5.3.2.6). Catalysed by 4-oxalocrotonate tautomerase: CINF_0908.
- 2-Carboxy-2,5-dihydro-5-oxofuran-2-acetate => 2-Oxo-2,3-dihydrofuran-5-acetate. 2-Carboxy-2,5-dihydro-5-oxofuran-2-acetate <=> 2-Oxo-2,3-dihydrofuran-5-acetate + CO2 (R03470, EC 4.1.1.44). Catalysed by 4-carboxymuconolactone decarboxylase: CINF_0068.
- Phenol => 4-Hydroxybenzoate. 4-Hydroxybenzoate <=> Phenol + CO2 (R01238, EC 4.1.1.61). Catalysed by flavin prenyltransferase: ubiX (CINF_0502).
